861.5 (emmamglass/Bacterial_Pathogens_GENRE_Database): Galactose metabolism
Organism: Fusobacterium ulcerans
15 reactions and 21 genes.
The model file names no subsystems; reactions are grouped by the subsystem or pathway that their identifiers have in BiGG, VMH, KEGG or MetaCyc, so a group may be only a fragment of its pathway.
The model names genes by KEGG entries, such as lra:LRHK_640. These are probably homologs, not this organism's own genes.

1. Protein-N(pai)-phosphohistidine:sugar N(pai)-phosphotransferase, EC 2.7.1.69
   beta-Lactose + Protein N-pros-phosphohistidine <=> Lactose-6-phosphate + Protein histidine  (cytosol)
   Genes: lra:LRHK_640 or avs:AWM76_08810 or sri:SELR_04240

2. Protein-N(pai)-phosphohistidine:sugar N(pai)-phosphotransferase, EC 2.7.1.69
   Dulcose + Protein N-pros-phosphohistidine <=> Galactitol 1-phosphate + Protein histidine  (cytosol)
   Genes: ful:C4N20_03400 or ful:C4N20_03390 or ful:C4N20_03395

3. Galactitol-1-phosphate:NAD oxidoreductase, EC 1.1.1.-, 1.1.1.251
   NAD + Galactitol 1-phosphate <=> NADH + H+ + D-Tagatose 6-phosphate  (cytosol)
   Genes: ful:C4N20_03410

4. CTP:D-Tagatose 6-phosphate 1-phosphotransferase, EC 2.7.1.11
   D-Tagatose 6-phosphate + CTP <=> CDP + D-Tagatose 1,6-biphosphate + H+  (cytosol)
   Genes: ful:C4N20_02745

5. ITP:D-Tagatose 6-phosphate 1-phosphotransferase, EC 2.7.1.11
   ITP + D-Tagatose 6-phosphate <=> IDP + H+ + D-Tagatose 1,6-biphosphate  (cytosol)
   Genes: ful:C4N20_02745

6. UTP:D-Tagatose 6-phosphate 1-phosphotransferase, EC 2.7.1.11
   UTP + D-Tagatose 6-phosphate <=> UDP + H+ + D-Tagatose 1,6-biphosphate  (cytosol)
   Genes: ful:C4N20_02745

7. ATP:D-tagatose-6-phosphate 1-phosphotransferase, EC 2.7.1.11, 2.7.1.144, 2.7.1.56
   ATP + D-Tagatose 6-phosphate <=> ADP + H+ + D-Tagatose 1,6-biphosphate  (cytosol)
   Genes: ful:C4N20_02745 or ful:C4N20_03420 or ful:C4N20_07350

8. D-Tagatose 1,6-Bisphosphate D-Glyceraldehyde-3-Phosphate-Lyase (Glycerone-Phosphate-Forming), EC 4.1.2.40
   D-Tagatose 1,6-biphosphate <=> Glycerone-phosphate + Glyceraldehyde3-phosphate  (cytosol)
   Genes: ful:C4N20_03425 or ful:C4N20_07345 or sus:Acid_1436

9. Protein-N(Pai)-Phosphohistidine:D-Galactosamine N(Pai)-Phosphotransferase, EC 2.7.1.69
   D-Chondrosamine + Protein N-pros-phosphohistidine <=> D-Galactosamine 6-phosphate + Protein histidine  (cytosol)
   Genes: ppe:PEPE_0171

10. 4-epimerase, EC 5.1.3.2
   UDP-glucose <=> UDP-galactose  (cytosol)
   Genes: ful:C4N20_09360 or ful:C4N20_01565

11. UDPglucose:alpha-D-galactose-1-phosphate uridylyltransferase, EC 2.7.7.12
   D-Galactose 1-phosphate + UDP-glucose <=> UDP-galactose + Glucose-1-phosphate  (cytosol)
   Genes: ful:C4N20_09365

12. D-Galactonate hydro-lyase, EC 4.2.1.6
   D-Galactonate => 2-Dehydro-3-deoxy-D-galactonate + H2O  (cytosol)
   Genes: ful:C4N20_08850

13. ATP:2-dehydro-3-deoxy-galactonokinase, EC 2.7.1.178, 2.7.1.58
   2-Dehydro-3-deoxy-D-galactonate + ATP <=> 2-Dehydro-3-deoxy-D-galactonate 6-phosphate + ADP + H+  (cytosol)
   Genes: ful:C4N20_08825

14. ATP:D-galactose 1-phosphotransferase, EC 2.7.1.6
   Galactose + ATP <=> ADP + H+ + D-Galactose 1-phosphate  (cytosol)
   Genes: ful:C4N20_09370

15. Galactan Galactohydrolase, EC 3.2.1.145, 3.2.1.23
   H2O => beta D-Galactose  (cytosol)
   Genes: arh:AHiyo8_44430